homocysteine and cysteine interconversion in an organism or community that the file does not name
Subsystem of L_lactis_NZ9000 (DriesClose/Validation-PaRMMoSaHN), a genome-scale metabolic model of an organism or community that the file does not name. It holds 24 reactions and 5 genes.

1. L-Cystine L-Cysteine-lyase (deaminating) (rxn01735_c0), EC 4.4.1.1, 4.2.1.15
   H2O + L-Cystine ⇌ Pyruvate + NH3 + Thiocysteine  (cytosol)
   Genes: KDHFCO_00490 or KDHFCO_09215 or KDHFCO_11355

2. Selenomethionine methanethiol-lyase (deaminating) (rxn03263_c0), EC 4.4.1.1, 4.2.1.15
   H2O + Selenomethionine ⇌ NH3 + 2-Oxobutyrate + Methaneselenol  (cytosol)
   Genes: KDHFCO_00490 or KDHFCO_09215 or KDHFCO_11355

3. Selenocystathionine Lysteine-lyase (deaminating) (rxn03374_c0), EC 4.4.1.1, 4.2.1.15
   H2O + Selenocystathionine ⇌ NH3 + 2-Oxobutyrate + Selenocysteine  (cytosol)
   Genes: KDHFCO_00490 or KDHFCO_09215 or KDHFCO_11355

4. O-Acetylhomoserine succinate-lyase (adding cysteine) (rxn03382_c0), EC 2.5.1.48
   Selenocysteine + O-Acetylhomoserine ⇌ H+ + Acetate + Selenocystathionine  (cytosol)
   Genes: KDHFCO_00490 or KDHFCO_09215 or KDHFCO_11355

5. O-Acetyl-L-homoserine succinate-lyase (adding cysteine) (rxn02302_c0), EC 2.5.1.48
   O-Acetyl-L-homoserine + L-Cysteine ⇌ H+ + Acetate + Cystathionine  (cytosol)
   Genes: KDHFCO_00490 or KDHFCO_09215 or KDHFCO_11355

6. L-cystathionine cysteine-lyase (deaminating; 2-oxobutanoate-forming) (rxn00742_c0), EC 4.4.1.1, 4.2.1.15
   H2O + Cystathionine → NH3 + 2-Oxobutyrate + L-Cysteine  (cytosol)
   Genes: KDHFCO_00490 or KDHFCO_09215 or KDHFCO_11355

7. L-Cysteine hydrogen-sulfide-lyase (deaminating; pyruvate-forming) (rxn00566_c0), EC 4.4.1.1, 4.2.1.15
   H2O + L-Cysteine → H+ + Pyruvate + NH3 + H2S  (cytosol)
   Genes: KDHFCO_00490 or KDHFCO_09215 or KDHFCO_11355

8. L-serine hydro-lyase (adding hydrogen sulfide, L-cysteine-forming) (rxn05909_c0), EC 4.2.1.22, 4.2.1.21
   H+ + L-Serine + H2S ⇌ H2O + L-Cysteine  (cytosol)
   Genes: KDHFCO_02640 or KDHFCO_09210

9. O-Succinyl-L-homoserine succinate-lyase (adding cysteine) (rxn01816_c0), EC 2.5.1.48
   H+ + Succinate + Cystathionine ⇌ L-Cysteine + O-Succinyl-L-homoserine  (cytosol)
   Genes: KDHFCO_00490 or KDHFCO_09215 or KDHFCO_11355

10. O-Succinyl-L-homoserine succinate-lyase (adding cysteine) (rxn15395_c0), EC 2.5.1.48
   L-Cysteine + O-Succinyl-L-homoserine ⇌ H+ + Succinate + (2R)-2-azaniumyl-4-{[(2R)-2-azaniumyl-2-carboxylatoethyl]sulfanyl}butanoate  (cytosol)
   Genes: KDHFCO_00490 or KDHFCO_09215 or KDHFCO_11355

11. O4-succinyl-L-homoserine:L-selenocysteine Se-(3-amino-3-carboxypropyl)transferase (rxn03383_c0), EC 2.5.1.48
   Selenocysteine + O-Succinylhomoserine ⇌ H+ + Succinate + Selenocystathionine  (cytosol)
   Genes: KDHFCO_00490 or KDHFCO_09215 or KDHFCO_11355

12. O4-succinyl-L-homoserine:hydrogen sulfide S-(3-amino-3-carboxypropyl)transferase (rxn05957_c0), EC 2.5.1.48
   H2S + O-Succinyl-L-homoserine ⇌ Succinate + Homocysteine  (cytosol)
   Genes: KDHFCO_00490 or KDHFCO_09215 or KDHFCO_11355

13. L-Serine hydro-lyase (adding homocysteine) (rxn00953_c0), EC 4.2.1.22, 4.2.1.21
   L-Serine + Homocysteine ⇌ H2O + Cystathionine  (cytosol)
   Genes: KDHFCO_02640 or KDHFCO_09210

14. Cystathionine L-homocysteine-lyase (deaminating) (rxn00950_c0), EC 4.4.1.13, 4.4.1.6, 4.4.1.8
   H2O + Cystathionine → Pyruvate + NH3 + Homocysteine  (cytosol)
   Genes: KDHFCO_00490 or KDHFCO_09215

15. L-serine hydro-lyase (adding homocysteine; L-cystathionine-forming) (rxn15167_c0), EC 4.2.1.22, 4.2.1.21
   L-Serine + Homocysteine ⇌ H2O + (2R)-2-azaniumyl-4-{[(2R)-2-azaniumyl-2-carboxylatoethyl]sulfanyl}butanoate  (cytosol)
   Genes: KDHFCO_02640 or KDHFCO_09210

16. L-cystathionine L-homocysteine-lyase (deaminating; pyruvate-forming) (rxn15166_c0), EC 4.4.1.13, 4.4.1.6, 4.4.1.8
   H2O + (2R)-2-azaniumyl-4-{[(2R)-2-azaniumyl-2-carboxylatoethyl]sulfanyl}butanoate → Pyruvate + NH3 + Homocysteine  (cytosol)
   Genes: KDHFCO_00490 or KDHFCO_09215

17. Selenocystathionine L-homocysteine-lyase (deaminating) (rxn03379_c0), EC 4.4.1.13, 4.4.1.6, 4.4.1.8
   H2O + Selenocystathionine → Pyruvate + NH3 + Selenohomocysteine  (cytosol)
   Genes: KDHFCO_00490 or KDHFCO_09215

18. L-Serine hydro-lyase (adding homocysteine) (rxn03380_c0), EC 4.2.1.22, 4.2.1.21
   L-Serine + Selenohomocysteine ⇌ H2O + Selenocystathionine  (cytosol)
   Genes: KDHFCO_02640 or KDHFCO_09210

19. O-phosphorylhomoserine:selenocysteine Se-(3-amino-3-carboxypropyl)transferase (rxn06820_c0), EC 2.5.1.48
   Selenocysteine + O-Phosphorylhomoserine ⇌ Phosphate + H+ + Selenocystathionine  (cytosol)
   Genes: KDHFCO_00490 or KDHFCO_09215 or KDHFCO_11355

20. O-succinylhomoserine lyase (methanethiol) (rxn09948_c0), EC 2.5.1.48
   MTTL + O-Succinyl-L-homoserine → H+ + L-Methionine + Succinate  (cytosol)
   Genes: KDHFCO_00490 or KDHFCO_09215 or KDHFCO_11355

21. O-phosphorylhomoserine:selenocysteine Se-(3-amino-3-carboxypropyl)transferase (rxn15500_c0), EC 2.5.1.48
   O-Phospho-L-homoserine + Selenocysteine → Phosphate + Selenocystathionine  (cytosol)
   Genes: KDHFCO_00490 or KDHFCO_09215 or KDHFCO_11355

22. S-Alkyl-L-cysteine alkylthiol-lyase (deaminating) (rxn06282_c0), EC 4.4.1.13, 4.4.1.6, 4.4.1.8
   H2O + H+ + S-Alkyl-L-cysteine → Pyruvate + NH3 + Alkyl thiol  (cytosol)
   Genes: KDHFCO_00490 or KDHFCO_09215

23. RS-CH2-CH(NH3+)COO- thiol-lyase (deaminating) (rxn06404_c0), EC 4.4.1.13, 4.4.1.6, 4.4.1.8
   H2O + H+ + S-Aryl-L-cysteine → Pyruvate + NH3 + RSH  (cytosol)
   Genes: KDHFCO_00490 or KDHFCO_09215

24. 2-Aminobut-2-enoate aminohydrolase (spontaneous) (rxn14167_c0), EC 4.4.1.1, 4.2.1.15
   H2O + 2-Aminobut-2-enoate → NH3 + 2-Oxobutyrate  (cytosol)
   Genes: KDHFCO_00490 or KDHFCO_09215 or KDHFCO_11355